1496.2542.PATRIC.KEGGprot.bhi (csbl/cdifficile_diet_interactions): Thiamine metabolism
Organism: an organism or community that the file does not name
9 reactions and 16 genes.
The model file names no subsystems; reactions are grouped by the subsystem or pathway that their identifiers have in BiGG, VMH, KEGG or MetaCyc, so a group may be only a fragment of its pathway.
Gene identifiers with a prefix, such as cdc:CD196_1523, appear to be sequence matches in KEGG and can belong to other species.

reaction | equation | compartment | EC | gene rule | PMID
rxn31983_c: Hydroxyethylthiazole Kinase | 4-Methyl-5--2-hydroxyethyl-thiazole + ATP ⇌ 4-Methyl-5--2-phosphoethyl-thiazole + ADP + H+ | cytosol | 2.7.1.50 | cdc:CD196_1523 or beo:BEH_07000 or bmet:BMMGA3_07545 | -
rxn29006_c: Tmp-Ppase | 4-Amino-2-methyl-5-diphosphomethylpyrimidine + H+ + 4-Methyl-5--2-phosphoethyl-thiazole ⇌ PPi + Thiamine phosphate | cytosol | 2.5.1.3 | cdc:CD196_1524 or cdf:CD630_17060 or pbj:VN24_01925 | -
rxn33098_c: Rxnqt-4191.D | Thiamine phosphate + H2O → Phosphate + Thiamin + H+ | cytosol | 3.1.3.-, 3.1.3.100, 3.1.3.2 | cdc:CD196_3166 or llm:llmg_1854 or cpy:Cphy_1463 or psuu:Psuf_007680 or cdf:CD630_25760 | -
rxn32226_c: Thiamine Pyrophosphokinase | ATP + Thiamin ⇌ AMP + TPP + H+ | cytosol | 2.7.6.2 | jpo:G7058_02120 or cdc:CD196_2413 | -
rxn31790_c: Thiamin Diphosphate Phosphohydrolase | TPP + H2O ⇌ Phosphate + H+ + Thiamine phosphate | cytosol | 3.6.1.15 | cdc:CD196_3166 or cpy:Cphy_1463 or psuu:Psuf_007680 or cdf:CD630_25760 | -
rxn27845_c: 1-Deoxy-D-Xylulose-5-Phosphate Synthase | Pyruvate + H+ + Glyceraldehyde3-phosphate → CO2 + 1-deoxy-D-xylulose5-phosphate | cytosol | 2.2.1.7 | cdc:CD196_1067 | -
rxn16823_c: 2-(2-carboxy-4-methylthiazol-5-yl)ethyl phosphate isomerase | (2R,5Z)-4-methyl-5-[2-(phosphonatooxy)ethylidene]-2,5-dihydro-1,3-thiazole-2-carboxylate → 2-(2-Carboxy-4-methylthiazol-5-yl)ethyl phosphate | cytosol | 5.3.99.10 | bthi:BTK_04255 | -
rxn28046_c: Hydroxymethylpyrimidine Kinase (Phosphorylating) | Toxopyrimidine + ATP ⇌ ADP + H+ + 4-Amino-5-phosphomethyl-2-methylpyrimidine | cytosol | 2.7.1.49 | cdf:CD630_15990 | -
rxn28109_c: Hydroxymethylpyrimidine Phosphokinase | 4-Amino-5-phosphomethyl-2-methylpyrimidine + ATP ⇌ ADP + 4-Amino-2-methyl-5-diphosphomethylpyrimidine | cytosol | 2.7.4.7 | cdf:CD630_15990 | -